# Terpenoid backbone biosynthesis - Granulibacter bethesdensis CGDNIH4
KEGG pathway gbs00900
Organism: Granulibacter bethesdensis CGDNIH4 (Prokaryotes > Bacteria > Alphaproteobacteria > Granulibacter)
Projected from a reference pathway through KEGG orthologs, so not all of it need apply to this organism.
Class: Metabolism > Metabolism of terpenoids and polyketides

Terpenoids, also known as isoprenoids, are a large class of natural products consisting of isoprene (C5) units. There are two biosynthetic pathways, the mevalonate pathway and the non-mevalonate pathway or the MEP/DOXP pathway, for the terpenoid building blocks: isopentenyl diphosphate (IPP) and dimethylallyl diphosphate (DMAPP). The action of prenyltransferases then generates higher-order building blocks: geranyl diphosphate (GPP), farsenyl diphosphate (FPP), and geranylgeranyl diphosphate (GGPP), which are the precursors of monoterpenoids (C10), sesquiterpenoids (C15), and diterpenoids (C20), respectively. Condensation of these building blocks gives rise to the precursors of sterols (C30) and carotenoids (C40). The MEP/DOXP pathway is absent in higher animals and fungi, but in green plants the MEP/DOXP and mevalonate pathways co-exist in separate cellular compartments. The MEP/DOXP pathway, operating in the plastids, is responsible for the formation of essential oil monoterpenes and linalyl acetate, some sesquiterpenes, diterpenes, and carotenoids and phytol. The mevalonate pathway, operating in the cytosol, gives rise to triterpenes, sterols, and most sesquiterpenes.

C5 isoprenoid biosynthesis, non-mevalonate pathway (module M00096, partly present):
Step 1: D-Glyceraldehyde 3-phosphate + Pyruvate <=> 1-Deoxy-D-xylulose 5-phosphate. Pyruvate + D-Glyceraldehyde 3-phosphate <=> 1-Deoxy-D-xylulose 5-phosphate + CO2 (R05636, EC 2.2.1.7). Catalysed by 1-deoxy-D-xylulose-5-phosphate synthase: GbCGDNIH4_0221, GbCGDNIH4_2404.
Step 2: 1-Deoxy-D-xylulose 5-phosphate => 2-C-Methyl-D-erythritol 4-phosphate. 2-C-Methyl-D-erythritol 4-phosphate + NADP+ <=> 1-Deoxy-D-xylulose 5-phosphate + NADPH + H+ (R05688, EC 1.1.1.267). Catalysed by 1-deoxy-D-xylulose-5-phosphate reductoisomerase: GbCGDNIH4_0938.
Step 3: 2-C-Methyl-D-erythritol 4-phosphate => 4-(Cytidine 5'-diphospho)-2-C-methyl-D-erythritol. 2-C-Methyl-D-erythritol 4-phosphate + CTP <=> 4-(Cytidine 5'-diphospho)-2-C-methyl-D-erythritol + Diphosphate (R05633, EC 2.7.7.60). Catalysed by 2-C-methyl-D-erythritol 4-phosphate cytidylyltransferase / 2-C-methyl-D-erythritol 2,4-cyclodiphosphate synthase: GbCGDNIH4_1019.
Step 4: 4-(Cytidine 5'-diphospho)-2-C-methyl-D-erythritol => 2-Phospho-4-(cytidine 5'-diphospho)-2-C-methyl-D-erythritol. 4-(Cytidine 5'-diphospho)-2-C-methyl-D-erythritol + ATP <=> 2-Phospho-4-(cytidine 5'-diphospho)-2-C-methyl-D-erythritol + ADP (R05634, EC 2.7.1.148). Catalysed by 4-diphosphocytidyl-2-C-methyl-D-erythritol kinase: GbCGDNIH4_1848.
Step 5: 2-Phospho-4-(cytidine 5'-diphospho)-2-C-methyl-D-erythritol => 2-C-Methyl-D-erythritol 2,4-cyclodiphosphate. 2-Phospho-4-(cytidine 5'-diphospho)-2-C-methyl-D-erythritol <=> 2-C-Methyl-D-erythritol 2,4-cyclodiphosphate + CMP (R05637, EC 4.6.1.12). Catalysed by 2-C-methyl-D-erythritol 4-phosphate cytidylyltransferase / 2-C-methyl-D-erythritol 2,4-cyclodiphosphate synthase: GbCGDNIH4_1019.
Step 6: 2-C-Methyl-D-erythritol 2,4-cyclodiphosphate => 1-Hydroxy-2-methyl-2-butenyl 4-diphosphate. 2-C-Methyl-D-erythritol 2,4-cyclodiphosphate + 2 Reduced ferredoxin <=> 1-Hydroxy-2-methyl-2-butenyl 4-diphosphate + H2O + 2 Oxidized ferredoxin (R08689, EC 1.17.7.1). Catalysed by (E)-4-hydroxy-3-methylbut-2-enyl-diphosphate synthase: GbCGDNIH4_0604. Alternatively: 1-Hydroxy-2-methyl-2-butenyl 4-diphosphate + H2O + Oxidized flavodoxin <=> 2-C-Methyl-D-erythritol 2,4-cyclodiphosphate + Reduced flavodoxin (R10859, EC 1.17.7.3). Catalysed by (E)-4-hydroxy-3-methylbut-2-enyl-diphosphate synthase: GbCGDNIH4_0604.
Step 7: 1-Hydroxy-2-methyl-2-butenyl 4-diphosphate => Isopentenyl diphosphate. 1-Hydroxy-2-methyl-2-butenyl 4-diphosphate + 2 Reduced ferredoxin + 2 H+ <=> Isopentenyl diphosphate + 2 Oxidized ferredoxin + H2O (R05884, EC 1.17.7.4). Catalysed by 4-hydroxy-3-methylbut-2-en-1-yl diphosphate reductase: GbCGDNIH4_1875.
Step 8: Isopentenyl diphosphate <=> Dimethylallyl diphosphate. Reaction R01123. No gene is listed for this step.

C10-C20 isoprenoid biosynthesis, bacteria (module M00364, partly present):
Step 1: Dimethylallyl diphosphate + Isopentenyl diphosphate => Geranyl diphosphate. Dimethylallyl diphosphate + Isopentenyl diphosphate <=> Diphosphate + Geranyl diphosphate (R01658, EC 2.5.1.1). Catalysed by farnesyl diphosphate synthase: GbCGDNIH4_0220.
Step 2: Geranyl diphosphate + Isopentenyl diphosphate => trans,trans-Farnesyl diphosphate. Geranyl diphosphate + Isopentenyl diphosphate <=> Diphosphate + trans,trans-Farnesyl diphosphate (R02003, EC 2.5.1.10). Catalysed by farnesyl diphosphate synthase: GbCGDNIH4_0220.
Step 3: trans,trans-Farnesyl diphosphate + Isopentenyl diphosphate => Geranylgeranyl diphosphate. Reaction R02061. No gene is listed for this step.

Further reactions:
- Acetyl-CoA <=> Acetoacetyl-CoA. 2 Acetyl-CoA <=> CoA + Acetoacetyl-CoA (R00238, EC 2.3.1.9). Catalysed by acetyl-CoA C-acetyltransferase: GbCGDNIH4_0447.
- 1-Hydroxy-2-methyl-2-butenyl 4-diphosphate => Dimethylallyl diphosphate. Dimethylallyl diphosphate + 2 Oxidized ferredoxin + H2O <=> 1-Hydroxy-2-methyl-2-butenyl 4-diphosphate + 2 Reduced ferredoxin + 2 H+ (R08210, EC 1.17.7.4). Catalysed by 4-hydroxy-3-methylbut-2-en-1-yl diphosphate reductase: GbCGDNIH4_1875.
- trans,trans-Farnesyl diphosphate => di-trans,poly-cis-Undecaprenyl diphosphate. trans,trans-Farnesyl diphosphate + 8 Isopentenyl diphosphate <=> di-trans,poly-cis-Undecaprenyl diphosphate + 8 Diphosphate (R06447, EC 2.5.1.31). Catalysed by undecaprenyl diphosphate synthase: GbCGDNIH4_0936.
- trans,trans-Farnesyl diphosphate => all-trans-Octaprenyl diphosphate. trans,trans-Farnesyl diphosphate + 5 Isopentenyl diphosphate <=> all-trans-Octaprenyl diphosphate + 5 Diphosphate (R09248, EC 2.5.1.90). Catalysed by octaprenyl-diphosphate synthase: GbCGDNIH4_0891.
